One subsystem of AGORA2 Salmonella enterica subsp enterica serovar Agona str 60 O 08, a genome-scale metabolic model of Salmonella enterica subsp enterica serovar Agona str 60 O 08, version 2.01: 5 reactions and 6 genes.

- Dimethylallyl diphosphate + Isopentenyl diphosphate => Geranyl diphosphate + Diphosphate in the cytosol. Dimethylallyltranstransferase (EC 2.5.1.1), encoded by unknown genes and (WP_000348074.1 or SA60_RS21720) and (SA60_RS14430 or WP_001047354.1).
- Geranyl diphosphate + Isopentenyl diphosphate => Farnesyl diphosphate + Diphosphate in the cytosol. Geranyltranstransferase (EC 2.5.1.10), encoded by ((WP_001047354.1 or SA60_RS14430) and (SA60_RS21720 or WP_000348074.1) and unknown genes or (WP_000348074.1 or SA60_RS21720).
- Farnesyl diphosphate + Isopentenyl diphosphate => 2-trans,6-trans,10-trans-geranylgeranyl diphosphate(3-) + Diphosphate in the cytosol. Farnesyltranstransferase (EC 2.5.1.29), encoded by WP_001047354.1 or SA60_RS14430.
- Farnesyl diphosphate + Isopentenyl diphosphate => Diphosphate + trans,trans,cis-Geranylgeranyl diphosphate in the cytosol. Farnesyltranstransferase (Trans, Trans, Cis-Geranylgeranyl Diphosphate-Generating) (EC 2.5.1.-), encoded by SA60_RS27505.
- H+ + NADH + O2 + squalene => (S)-2,3-epoxysqualene + H2O + NAD+ in the cytosol. Squalene epoxidase (nad[c]), encoded by WP_000826828.1.

Subsystem: Cholesterol metabolism